Path2Models BMID000000141699: One carbon pool by folate
Organism: Nocardia farcinica (strain IFM 10152)
25 reactions and 13 genes.
The model assigns no subsystems; reactions are grouped by the KEGG pathway of their KEGG reaction, so a group may be only a fragment of its pathway. Arrows are two-way because the pipeline did not curate directions.

1. 5,10-Methylenetetrahydrofolate:dUMP C-methyltransferase, EC 2.1.1.45
   (6R)-5,10-methylenetetrahydrofolate + dUMP <=> dTMP + dihydrofolate(2-)  (intracellular)
   Genes: NFA_RS24900

2. 5,6,7,8-tetrahydrofolate:NAD+ oxidoreductase, EC 1.5.1.3
   H(+) + NADH(2-) + dihydrofolate(2-) <=> (6S)-5,6,7,8-tetrahydrofolate + NAD(+)  (intracellular)
   Genes: NFA_RS24905

3. dihydrofolate:NAD+ oxidoreductase, EC 1.5.1.3
   H(+) + NADH(2-) + folate <=> dihydrofolate(2-) + NAD(+)  (intracellular)
   Genes: NFA_RS24905

4. 5,6,7,8-tetrahydrofolate:NADP+ oxidoreductase, EC 1.5.1.3
   H(+) + dihydrofolate(2-) + NADPH <=> NADP(+) + (6S)-5,6,7,8-tetrahydrofolate  (intracellular)
   Genes: NFA_RS24905

5. dihydrofolate:NADP+ oxidoreductase, EC 1.5.1.3
   H(+) + NADPH + folate <=> dihydrofolate(2-) + NADP(+)  (intracellular)
   Genes: NFA_RS24905

6. 5-methyltetrahydrofolate:NADP+ oxidoreductase, EC 1.5.1.20, 1.7.99.5
   H(+) + (6R)-5,10-methylenetetrahydrofolate + NADPH <=> 5-methyltetrahydrofolate(2-) + NADP(+)  (intracellular)
   Genes: NFA_RS08765

7. 5-Methyltetrahydrofolate:L-homocysteine S-methyltransferase, EC 2.1.1.13, 2.1.1.14
   L-methionine zwitterion + (6S)-5,6,7,8-tetrahydrofolate <=> homocysteine zwitterion + 5-methyltetrahydrofolate(2-)  (intracellular)
   Genes: metH or metE

8. 5-methyltetrahydrofolate:NAD+ oxidoreductase, EC 1.5.1.20
   H(+) + NADH(2-) + (6R)-5,10-methylenetetrahydrofolate <=> 5-methyltetrahydrofolate(2-) + NAD(+)  (intracellular)
   Genes: NFA_RS08765

9. 5-methyltetrahydrofolate:ferredoxin oxidoreductase, EC 1.5.7.1
   2 H(+) + 2 reduced ferredoxin + (6R)-5,10-methylenetetrahydrofolate <=> 2 oxidized ferredoxin + 5-methyltetrahydrofolate(2-)  (intracellular)
   Genes: NFA_RS08765

10. 5,6,7,8-tetrahydrofolate:NAD+ oxidoreductase, EC 1.5.1.3
   2 H(+) + 2 NADH(2-) + folate <=> (6S)-5,6,7,8-tetrahydrofolate + 2 NAD(+)  (intracellular)
   Genes: NFA_RS24905

11. 5,10-methylenetetrahydrofolate:NAD+ oxidoreductase, EC 1.5.1.15, 1.5.1.5
   (6R)-5,10-methylenetetrahydrofolate + NAD(+) <=> NADH(2-) + (6R)-5,10-methenyltetrahydrofolate  (intracellular)
   Genes: NFA_RS17130

12. R04326, EC 2.1.2.2
   H2O + N(1)-(5-phospho-D-ribosyl)glycinamide(1-) + (6R)-5,10-methenyltetrahydrofolate <=> 2 H(+) + N(2)-formyl-N(1)-(5-phospho-D-ribosyl)glycinamide(2-) + (6S)-5,6,7,8-tetrahydrofolate  (intracellular)
   Genes: purN

13. 10-Formyltetrahydrofolate:5'-phosphoribosylglycinamide formyltransferase, EC 2.1.2.2
   H(+) + N(2)-formyl-N(1)-(5-phospho-D-ribosyl)glycinamide(2-) + (6S)-5,6,7,8-tetrahydrofolate <=> 10-formyltetrahydrofolate(2-) + N(1)-(5-phospho-D-ribosyl)glycinamide(1-)  (intracellular)
   Genes: purN or purH

14. 10-Formyltetrahydrofolate:5'-phosphoribosyl-5-amino-4-imidazolecarboxamide formyltransferase, EC 2.1.2.3
   10-formyltetrahydrofolate(2-) + 5-amino-1-(5-phospho-D-ribosyl)imidazole-4-carboxamide(2-) <=> 5-formamido-1-(5-phospho-D-ribosyl)imidazole-4-carboxamide(2-) + (6S)-5,6,7,8-tetrahydrofolate  (intracellular)
   Genes: purH or purN

15. 5,10-Methylenetetrahydrofolate:glycine hydroxymethyltransferase, EC 2.1.2.1
   (6R)-5,10-methylenetetrahydrofolate + H2O + glycine <=> L-serine + (6S)-5,6,7,8-tetrahydrofolate  (intracellular)
   Genes: glyA or gcvT

16. S-aminomethyldihydrolipoylprotein:(6S)-tetrahydrofolate aminomethyltransferase (ammonia-forming), EC 2.1.2.10
   NH4(+) + dihydrolipoylprotein + (6R)-5,10-methylenetetrahydrofolate <=> (6S)-5,6,7,8-tetrahydrofolate + S(8)-aminomethyldihydrolipoylprotein  (intracellular)
   Genes: gcvT or glyA

17. 10-Formyltetrahydrofolate amidohydrolase, EC 3.5.1.10
   H2O + 10-formyltetrahydrofolate(2-) <=> H(+) + formate + (6S)-5,6,7,8-tetrahydrofolate  (intracellular)
   Genes: purU

18. Formate:tetrahydrofolate ligase (ADP-forming), EC 3.5.4.9, 6.3.4.3
   ATP + formate + (6S)-5,6,7,8-tetrahydrofolate <=> 10-formyltetrahydrofolate(2-) + ADP + phosphate  (intracellular)
   Genes: purH or purN

19. 5,10-Methenyltetrahydrofolate 5-hydrolase (decyclizing), EC 3.5.4.9, 6.3.4.3
   H2O + (6R)-5,10-methenyltetrahydrofolate <=> H(+) + 10-formyltetrahydrofolate(2-)  (intracellular)
   Genes: NFA_RS17130

20. 10-Formyltetrahydrofolate:L-methionyl-tRNA N-formyltransferase, EC 2.1.2.9
   (6S)-5,6,7,8-tetrahydrofolate + N-formylmethionyl-tRNA(fMet) <=> 10-formyltetrahydrofolate(2-) + Met-tRNA(Met)  (intracellular)
   Genes: fmt

21. 5,6,7,8-tetrahydrofolate:NADP+ oxidoreductase, EC 1.5.1.3
   2 H(+) + 2 NADPH + folate <=> 2 NADP(+) + (6S)-5,6,7,8-tetrahydrofolate  (intracellular)
   Genes: NFA_RS24905

22. 5,10-methylenetetrahydrofolate:NADP+ oxidoreductase, EC 1.5.1.5
   (6R)-5,10-methylenetetrahydrofolate + NADP(+) <=> (6R)-5,10-methenyltetrahydrofolate + NADPH  (intracellular)
   Genes: NFA_RS17130

23. S-Aminomethyldihydrolipoylprotein:(6S)-tetrahydrofolate aminomethyltransferase (ammonia-forming), EC 2.1.2.10
   H2O + (6R)-5,10-methenyltetrahydrofolate <=> H(+) + 5-Formyltetrahydrofolate  (intracellular)
   Genes: gcvT

24. 5-Formiminotetrahydrofolate:L-glutamate N-formiminotransferase, EC 2.1.2.5, 4.3.1.4
   L-glutamate + 5-formimidoyltetrahydrofolate(2-) <=> N-formimidoyl-L-glutamate(1-) + (6S)-5,6,7,8-tetrahydrofolate  (intracellular)
   Genes: hutG

25. 5,10-Methylenetetrahydrofolate:D-alanine 2-hydroxymethyltransferase, EC 2.1.2.7
   D-alanine zwitterion + (6R)-5,10-methylenetetrahydrofolate + H2O <=> 2-methylserine zwitterion + (6S)-5,6,7,8-tetrahydrofolate  (intracellular)
   Genes: gcvT or glyA